A KEGG organism pathway
Organism: Microcella alkaliphila (Prokaryotes > Bacteria > Actinomycetota > Microcella) (part 3 of 6)
The steps and any description are KEGG's general ones. This genome's genes are matched to them by orthology.

Reaction sequence 40 (genes listed for only part of it)
7. Uroporphyrinogen III <=> Coproporphyrinogen III. Uroporphyrinogen III <=> Coproporphyrinogen III + 4 CO2 (R03197, EC 4.1.1.37). Catalysed by uroporphyrinogen decarboxylase: hemE (MalAC0309_0265).
8. Coproporphyrinogen III <=> Protoporphyrinogen IX. Reaction R03220 or R06895. No gene is listed for this step.
9. Protoporphyrinogen IX <=> Protoporphyrin. Protoporphyrinogen IX + 3 Oxygen <=> Protoporphyrin + 3 Hydrogen peroxide (R03222, EC 1.3.3.4). Catalysed by protoporphyrinogen/coproporphyrinogen III oxidase: MalAC0309_0266.
10. Protoporphyrin <=> Heme. Protoporphyrin + Fe2+ <=> Heme + 2 H+ (R00310, EC 4.98.1.1). Catalysed by protoporphyrin/coproporphyrin ferrochelatase: hemH (MalAC0309_0268).

Reaction sequence 41 (genes listed for only part of it)
1. L-Aspartate <=> 4-Phospho-L-aspartate. Reaction R00480 (lysC), as in step 1 of reaction sequence 7.
2. 4-Phospho-L-aspartate <=> L-Aspartate 4-semialdehyde. Reaction R02291 (asd), as in step 2 of reaction sequence 7.
3. L-Aspartate 4-semialdehyde <=> L-Homoserine. Reaction R01773 (MalAC0309_1861), as in step 3 of reaction sequence 14. Alternatively: Reaction R01775 (MalAC0309_1861), as in step 3 of reaction sequence 14.
4. L-Homoserine <=> O-Succinyl-L-homoserine. Succinyl-CoA + L-Homoserine <=> CoA + O-Succinyl-L-homoserine (R01777, EC 2.3.1.46). Catalysed by homoserine O-acetyltransferase/O-succinyltransferase: metX (MalAC0309_1890).
5. O-Succinyl-L-homoserine <=> L-Cystathionine. O-Succinyl-L-homoserine + L-Cysteine <=> L-Cystathionine + Succinate (R03260, EC 2.5.1.48). Catalysed by cystathionine gamma-synthase: MalAC0309_2535.
6. From the product of step 3: L-Homoserine <=> O-Phospho-L-homoserine. Reaction R01771 (thrB), as in step 4 of reaction sequence 14.
7. O-Phospho-L-homoserine <=> L-Cystathionine. Reaction R13363. No gene is listed for this step.
8. L-Cystathionine <=> L-Homocysteine. L-Cystathionine + H2O <=> L-Homocysteine + Ammonia + Pyruvate (R01286, EC 4.4.1.13). Catalysed by cysteine-S-conjugate beta-lyase: MalAC0309_0406.
9. L-Homocysteine <=> L-Methionine. Reaction R00946 or R04405. No gene is listed for this step.

Reaction sequence 42 (genes listed for only part of it)
1. L-Glutamyl-tRNA(Glu) <=> (S)-4-Amino-5-oxopentanoate. Reaction R04109 (hemA), as in step 2 of reaction sequence 40.
2. (S)-4-Amino-5-oxopentanoate <=> 5-Aminolevulinate. Reaction R02272 (MalAC0309_0271), as in step 3 of reaction sequence 40.
3. 5-Aminolevulinate <=> Porphobilinogen. Reaction R00036 (hemB), as in step 4 of reaction sequence 40.
4. Porphobilinogen <=> Hydroxymethylbilane. Reaction R00084 (MalAC0309_0269), as in step 5 of reaction sequence 40.
5. Hydroxymethylbilane <=> Uroporphyrinogen III. Reaction R03165 (MalAC0309_0282), as in step 6 of reaction sequence 40.
6. Uroporphyrinogen III <=> Coproporphyrinogen III. Reaction R03197 (hemE), as in step 7 of reaction sequence 40.
7. Coproporphyrinogen III <=> Coproporphyrin III. Coproporphyrinogen III + 3 Oxygen <=> Coproporphyrin III + 3 Hydrogen peroxide (R04178, EC 1.3.3.15). Catalysed by protoporphyrinogen/coproporphyrinogen III oxidase: MalAC0309_0266.
8. Coproporphyrin III <=> Fe-coproporphyrin III. Fe-coproporphyrin III + 2 H+ <=> Coproporphyrin III + Fe2+ (R11329, EC 4.99.1.9). Catalysed by protoporphyrin/coproporphyrin ferrochelatase: hemH.
9. Fe-coproporphyrin III <=> Heme. Reaction R11522. No gene is listed for this step.

Reaction sequence 43 (genes listed for only part of it)
1. Chorismate <=> Isochorismate (R01717, EC 5.4.4.2). Catalysed by menaquinone-specific isochorismate synthase: MalAC0309_2591.
2. Isochorismate <=> 2-Succinyl-5-enolpyruvyl-6-hydroxy-3-cyclohexene-1-carboxylate. Isochorismate + 2-Oxoglutarate <=> 2-Succinyl-5-enolpyruvyl-6-hydroxy-3-cyclohexene-1-carboxylate + CO2 (R08165, EC 2.2.1.9). Catalysed by 2-succinyl-5-enolpyruvyl-6-hydroxy-3-cyclohexene-1-carboxylate synthase: menD (MalAC0309_2596).
3. 2-Succinyl-5-enolpyruvyl-6-hydroxy-3-cyclohexene-1-carboxylate <=> (1R,6R)-6-Hydroxy-2-succinylcyclohexa-2,4-diene-1-carboxylate. Reaction R08166. No gene is listed for this step.
4. (1R,6R)-6-Hydroxy-2-succinylcyclohexa-2,4-diene-1-carboxylate <=> 2-Succinylbenzoate. 2-Succinylbenzoate + H2O <=> (1R,6R)-6-Hydroxy-2-succinylcyclohexa-2,4-diene-1-carboxylate (R04031, EC 4.2.1.113). Catalysed by o-succinylbenzoate synthase: menC (MalAC0309_2603).
5. 2-Succinylbenzoate <=> 2-Succinylbenzoyl-CoA. ATP + 2-Succinylbenzoate + CoA <=> AMP + Diphosphate + 2-Succinylbenzoyl-CoA (R04030, EC 6.2.1.26). Catalysed by o-succinylbenzoate---CoA ligase: MalAC0309_2601.
6. 2-Succinylbenzoyl-CoA <=> 1,4-Dihydroxy-2-naphthoyl-CoA. 2-Succinylbenzoyl-CoA <=> 1,4-Dihydroxy-2-naphthoyl-CoA + H2O (R07263, EC 4.1.3.36). Catalysed by naphthoate synthase: MalAC0309_2602.
7. 1,4-Dihydroxy-2-naphthoyl-CoA <=> 1,4-Dihydroxy-2-naphthoate. Reaction R07262. No gene is listed for this step.
8. 1,4-Dihydroxy-2-naphthoate + all-trans-Polyprenyl diphosphate <=> Demethylmenaquinol. all-trans-Polyprenyl diphosphate + 1,4-Dihydroxy-2-naphthoate <=> Demethylmenaquinol + Diphosphate + CO2 (R10757, EC 2.5.1.74). Catalysed by 1,4-dihydroxy-2-naphthoate polyprenyltransferase: menA (MalAC0309_2599).
9. Demethylmenaquinol <=> Menaquinol. Demethylmenaquinol + S-Adenosyl-L-methionine <=> Menaquinol + S-Adenosyl-L-homocysteine (R09736, EC 2.1.1.163). Catalysed by demethylmenaquinone methyltransferase / 2-methoxy-6-polyprenyl-1,4-benzoquinol methylase: ubiE (MalAC0309_2590).

Reaction sequence 44 (genes listed for only part of it)
1. Phosphoenolpyruvate + D-Erythrose 4-phosphate <=> 2-Dehydro-3-deoxy-D-arabino-heptonate 7-phosphate. Phosphoenolpyruvate + D-Erythrose 4-phosphate + H2O <=> 2-Dehydro-3-deoxy-D-arabino-heptonate 7-phosphate + Orthophosphate (R01826, EC 2.5.1.54). Catalysed by 3-deoxy-7-phosphoheptulonate synthase: aroH3 (MalAC0309_1281).
2. 2-Dehydro-3-deoxy-D-arabino-heptonate 7-phosphate <=> 3-Dehydroquinate. 2-Dehydro-3-deoxy-D-arabino-heptonate 7-phosphate <=> 3-Dehydroquinate + Orthophosphate (R03083, EC 4.2.3.4). Catalysed by 3-dehydroquinate synthase: MalAC0309_1393.
3. 3-Dehydroquinate <=> 3-Dehydroshikimate. 3-Dehydroquinate <=> 3-Dehydroshikimate + H2O (R03084, EC 4.2.1.10). Catalysed by 3-dehydroquinate dehydratase II: aroQ (MalAC0309_1394).
4. 3-Dehydroshikimate <=> Shikimate. Reaction R02413. No gene is listed for this step.
5. Shikimate <=> Shikimate 3-phosphate. ATP + Shikimate <=> ADP + Shikimate 3-phosphate (R02412, EC 2.7.1.71). Catalysed by shikimate kinase: aroK (MalAC0309_1392).
6. Shikimate 3-phosphate <=> 5-O-(1-Carboxyvinyl)-3-phosphoshikimate. Phosphoenolpyruvate + Shikimate 3-phosphate <=> Orthophosphate + 5-O-(1-Carboxyvinyl)-3-phosphoshikimate (R03460, EC 2.5.1.19). Catalysed by 3-phosphoshikimate 1-carboxyvinyltransferase: aroA (MalAC0309_2122).
7. 5-O-(1-Carboxyvinyl)-3-phosphoshikimate <=> Chorismate. 5-O-(1-Carboxyvinyl)-3-phosphoshikimate <=> Chorismate + Orthophosphate (R01714, EC 4.2.3.5). Catalysed by chorismate synthase: aroF (MalAC0309_1391).

Reaction sequence 45
1. Chorismate <=> Anthranilate. Chorismate + Ammonia <=> Anthranilate + Pyruvate + H2O (R00985, EC 4.1.3.27). Catalysed by anthranilate synthase component I: trpE (MalAC0309_1428). Alternatively: Chorismate + L-Glutamine <=> Anthranilate + Pyruvate + L-Glutamate (R00986, EC 4.1.3.27). Catalysed by anthranilate synthase component I: trpE.
2. Anthranilate <=> N-(5-Phospho-D-ribosyl)anthranilate. N-(5-Phospho-D-ribosyl)anthranilate + Diphosphate <=> Anthranilate + 5-Phospho-alpha-D-ribose 1-diphosphate (R01073, EC 2.4.2.18). Catalysed by anthranilate phosphoribosyltransferase: trpD (MalAC0309_1567).
3. N-(5-Phospho-D-ribosyl)anthranilate <=> 1-(2-Carboxyphenylamino)-1-deoxy-D-ribulose 5-phosphate (R03509, EC 5.3.1.24). Catalysed by phosphoribosyl isomerase A: hisA.
4. 1-(2-Carboxyphenylamino)-1-deoxy-D-ribulose 5-phosphate <=> Indoleglycerol phosphate. 1-(2-Carboxyphenylamino)-1-deoxy-D-ribulose 5-phosphate <=> Indoleglycerol phosphate + CO2 + H2O (R03508, EC 4.1.1.48). Catalysed by indole-3-glycerol phosphate synthase: trpC (MalAC0309_1431).
5. Indoleglycerol phosphate <=> L-Tryptophan. L-Serine + Indoleglycerol phosphate <=> L-Tryptophan + D-Glyceraldehyde 3-phosphate + H2O (R02722, EC 4.2.1.20). Catalysed by tryptophan synthase alpha chain: trpA (MalAC0309_1433); tryptophan synthase beta chain: MalAC0309_1432.

Reaction sequence 46
1. L-Glutamine <=> Carbamoyl phosphate. Reaction R00575 (MalAC0309_1413, MalAC0309_1412), as in step 2 of reaction sequence 16.
2. Carbamoyl phosphate <=> N-Carbamoyl-L-aspartate. Carbamoyl phosphate + L-Aspartate <=> Orthophosphate + N-Carbamoyl-L-aspartate (R01397, EC 2.1.3.2). Catalysed by aspartate carbamoyltransferase catalytic subunit: pyrB (MalAC0309_1409).
3. N-Carbamoyl-L-aspartate <=> (S)-Dihydroorotate. (S)-Dihydroorotate + H2O <=> N-Carbamoyl-L-aspartate (R01993, EC 3.5.2.3). Catalysed by dihydroorotase: MalAC0309_1410.
4. (S)-Dihydroorotate <=> Orotate. (S)-Dihydroorotate + Quinone <=> Orotate + Hydroquinone (R01868, EC 1.3.5.2). Catalysed by dihydroorotate dehydrogenase: pyrD (MalAC0309_1310).
5. Orotate + 5-Phospho-alpha-D-ribose 1-diphosphate <=> Orotidine 5'-phosphate. Orotidine 5'-phosphate + Diphosphate <=> Orotate + 5-Phospho-alpha-D-ribose 1-diphosphate (R01870, EC 2.4.2.10). Catalysed by orotate phosphoribosyltransferase: pyrE (MalAC0309_0077).
6. Orotidine 5'-phosphate <=> UMP. Orotidine 5'-phosphate <=> UMP + CO2 (R00965, EC 4.1.1.23). Catalysed by orotidine-5'-phosphate decarboxylase: MalAC0309_1414.

Reaction sequence 47 (genes listed for only part of it)
1. L-Leucine <=> 4-Methyl-2-oxopentanoate. L-Leucine + 2-Oxoglutarate <=> 4-Methyl-2-oxopentanoate + L-Glutamate (R01090, EC 2.6.1.42). Catalysed by branched-chain amino acid aminotransferase: MalAC0309_2193.
2. 4-Methyl-2-oxopentanoate + Enzyme N6-(lipoyl)lysine => [Dihydrolipoyllysine-residue (2-methylpropanoyl)transferase] S-(3-methylbutanoyl)dihydrolipoyllysine. 4-Methyl-2-oxopentanoate + Thiamin diphosphate <=> 3-Methyl-1-hydroxybutyl-ThPP + CO2 (R07601, EC 1.2.4.4). Catalysed by 2-oxoisovalerate dehydrogenase E1 component subunit alpha: pdhA (MalAC0309_0159), pdhA3 (MalAC0309_1903); 2-oxoisovalerate dehydrogenase E1 component subunit beta: MalAC0309_0158, MalAC0309_1902; 2-oxoisovalerate dehydrogenase E1 component: MalAC0309_2385. Then: 3-Methyl-1-hydroxybutyl-ThPP + Enzyme N6-(lipoyl)lysine <=> [Dihydrolipoyllysine-residue (2-methylpropanoyl)transferase] S-(3-methylbutanoyl)dihydrolipoyllysine + Thiamin diphosphate (R07602, EC 1.2.4.4). Catalysed by 2-oxoisovalerate dehydrogenase E1 component subunit alpha: pdhA, pdhA3; 2-oxoisovalerate dehydrogenase E1 component subunit beta: MalAC0309_0158, MalAC0309_1902; 2-oxoisovalerate dehydrogenase E1 component: MalAC0309_2385.
3. [Dihydrolipoyllysine-residue (2-methylpropanoyl)transferase] S-(3-methylbutanoyl)dihydrolipoyllysine <=> 3-Methylbutanoyl-CoA + Enzyme N6-(dihydrolipoyl)lysine. 3-Methylbutanoyl-CoA + Enzyme N6-(dihydrolipoyl)lysine <=> CoA + [Dihydrolipoyllysine-residue (2-methylpropanoyl)transferase] S-(3-methylbutanoyl)dihydrolipoyllysine (R04097, EC 2.3.1.168). Catalysed by 2-oxoisovalerate dehydrogenase E2 component (dihydrolipoyl transacylase): sucB (MalAC0309_0157), MalAC0309_1901.
4. Enzyme N6-(dihydrolipoyl)lysine <=> Enzyme N6-(lipoyl)lysine. Reaction R07618 (MalAC0309_1323), as in step 6 of reaction sequence 2.
5. From the product of step 3: 3-Methylbutanoyl-CoA <=> 3-Methylcrotonyl-CoA. Reaction R04095. No gene is listed for this step.
6. 3-Methylcrotonyl-CoA <=> 3-Methylglutaconyl-CoA. ATP + 3-Methylcrotonyl-CoA + HCO3- <=> ADP + Orthophosphate + 3-Methylglutaconyl-CoA (R04138, EC 6.4.1.4). Catalysed by 3-methylcrotonyl-CoA carboxylase alpha subunit: MalAC0309_2111; 3-methylcrotonyl-CoA carboxylase beta subunit: MalAC0309_2112.
7. 3-Methylglutaconyl-CoA <=> (S)-3-Hydroxy-3-methylglutaryl-CoA. Reaction R02085. No gene is listed for this step.
8. (S)-3-Hydroxy-3-methylglutaryl-CoA <=> Acetoacetate. Reaction R01360. No gene is listed for this step.

Reaction sequence 48 (genes listed for only part of it)
1. Sulfur-carrier protein <=> Adenylyl-[sulfur-carrier protein]. Reaction R07459. No gene is listed for this step.
2. Adenylyl-[sulfur-carrier protein] <=> Thiocarboxy-[sulfur-carrier protein]. Reaction R07461. No gene is listed for this step.
3. New starting compound: Glycine <=> Iminoglycine. Glycine + Oxygen <=> Iminoglycine + Hydrogen peroxide (R07463, EC 1.4.3.19). Catalysed by glycine oxidase: MalAC0309_1008.
4. 1-Deoxy-D-xylulose 5-phosphate + Iminoglycine + Thiocarboxy-[sulfur-carrier protein] <=> 2-[(2R,5Z)-2-Carboxy-4-methylthiazol-5(2H)-ylidene]ethyl phosphate. 1-Deoxy-D-xylulose 5-phosphate + Iminoglycine + Thiocarboxy-[sulfur-carrier protein] <=> 2-[(2R,5Z)-2-Carboxy-4-methylthiazol-5(2H)-ylidene]ethyl phosphate + Sulfur-carrier protein + 2 H2O (R10247, EC 2.8.1.10). Catalysed by thiazole synthase: thiG (MalAC0309_1010).
5. 2-[(2R,5Z)-2-Carboxy-4-methylthiazol-5(2H)-ylidene]ethyl phosphate <=> 2-(2-Carboxy-4-methylthiazol-5-yl)ethyl phosphate. Reaction R09977. No gene is listed for this step.
6. New starting compound: Aminoimidazole ribotide <=> 4-Amino-2-methyl-5-(phosphooxymethyl)pyrimidine. Aminoimidazole ribotide + S-Adenosyl-L-methionine <=> 4-Amino-2-methyl-5-(phosphooxymethyl)pyrimidine + 5'-Deoxyadenosine + L-Methionine + Formate + CO (R03472, EC 4.1.99.17). Catalysed by phosphomethylpyrimidine synthase: thiC (MalAC0309_1013).
7. 4-Amino-2-methyl-5-(phosphooxymethyl)pyrimidine <=> 4-Amino-5-hydroxymethyl-2-methylpyrimidine diphosphate. Reaction R04509 (MalAC0309_1012, MalAC0309_1562), as in step 3 of reaction sequence 31.
8. 4-Amino-5-hydroxymethyl-2-methylpyrimidine diphosphate + 2-(2-Carboxy-4-methylthiazol-5-yl)ethyl phosphate <=> Thiamin monophosphate. 4-Amino-5-hydroxymethyl-2-methylpyrimidine diphosphate + 2-(2-Carboxy-4-methylthiazol-5-yl)ethyl phosphate <=> Thiamin monophosphate + Diphosphate + CO2 (R10712, EC 2.5.1.3). Catalysed by thiamine-phosphate pyrophosphorylase: MalAC0309_1007, MalAC0309_1563.
9. Thiamin monophosphate <=> Thiamin diphosphate. ATP + Thiamin monophosphate <=> ADP + Thiamin diphosphate (R00617, EC 2.7.4.16). Catalysed by thiamine-monophosphate kinase: thiL (MalAC0309_0956).

Reaction sequence 49 (genes listed for only part of it)
1. Acetyl-CoA + Oxaloacetate <=> Citrate. Reaction R00351 (gltA), as in step 1 of reaction sequence 2.
2. Citrate <=> cis-Aconitate. Reaction R01325 (acnA), as in step 2 of reaction sequence 2.
3. cis-Aconitate <=> Isocitrate. Reaction R01900 (acnA), as in step 2 of reaction sequence 2.
4. Isocitrate <=> Glyoxylate. Isocitrate <=> Succinate + Glyoxylate (R00479, EC 4.1.3.1). Catalysed by isocitrate/methylisocitrate lyase: MalAC0309_0296.
5. Acetyl-CoA + Glyoxylate <=> (S)-Malate. (S)-Malate + CoA <=> Acetyl-CoA + H2O + Glyoxylate (R00472, EC 2.3.3.9). Catalysed by malate synthase: MalAC0309_0297.
6. (S)-Malate <=> Oxaloacetate. Reaction R00342. No gene is listed for this step.

Reaction sequence 50 (genes listed for only part of it)
1. D-Glucose 1-phosphate <=> ADP-glucose. ATP + D-Glucose 1-phosphate <=> Diphosphate + ADP-glucose (R00948, EC 2.7.7.27). Catalysed by glucose-1-phosphate adenylyltransferase: glgC (MalAC0309_1495).
2. ADP-glucose <=> Amylose. Reaction R02421. No gene is listed for this step.
3. Amylose <=> Starch (R02110, EC 2.4.1.18). Catalysed by 1,4-alpha-glucan branching enzyme: glgB (MalAC0309_2018).
4. Starch <=> Maltodextrin. Starch + n H2O <=> (n+1) Maltodextrin (R11261, EC 3.2.1.68). Catalysed by isoamylase: MalAC0309_0132.
5. Maltodextrin <=> 1-alpha-D-[(1->4)-alpha-D-Glucosyl](n-1)-alpha-D-glucopyranoside (R01824, EC 5.4.99.15). Catalysed by (1->4)-alpha-D-glucan 1-alpha-D-glucosylmutase: treY (MalAC0309_0131).
6. 1-alpha-D-[(1->4)-alpha-D-Glucosyl](n-1)-alpha-D-glucopyranoside <=> alpha,alpha-Trehalose. 1-alpha-D-[(1->4)-alpha-D-Glucosyl](n-1)-alpha-D-glucopyranoside + H2O <=> alpha,alpha-Trehalose + Maltodextrin (R11256, EC 3.2.1.141). Catalysed by maltooligosyltrehalose trehalohydrolase: MalAC0309_0130.

Reaction sequence 51 (genes listed for only part of it)
1. L-Valine <=> 3-Methyl-2-oxobutanoic acid. Reaction R01214 (MalAC0309_2193), as in step 5 of reaction sequence 3.
2. 3-Methyl-2-oxobutanoic acid <=> 2-Dehydropantoate. 5,10-Methylenetetrahydrofolate + 3-Methyl-2-oxobutanoic acid + H2O <=> Tetrahydrofolate + 2-Dehydropantoate (R01226, EC 2.1.2.11). Catalysed by 3-methyl-2-oxobutanoate hydroxymethyltransferase: panB (MalAC0309_1579).
3. 2-Dehydropantoate <=> (R)-Pantoate. (R)-Pantoate + NADP+ <=> 2-Dehydropantoate + NADPH + H+ (R02472, EC 1.1.1.169). Catalysed by 2-dehydropantoate 2-reductase: MalAC0309_1711.
4. New starting compound: L-Aspartate <=> beta-Alanine. Reaction R00489. No gene is listed for this step.
5. (R)-Pantoate + beta-Alanine <=> Pantothenate. ATP + (R)-Pantoate + beta-Alanine <=> AMP + Diphosphate + Pantothenate (R02473, EC 6.3.2.1). Catalysed by pantoate--beta-alanine ligase: panC (MalAC0309_2668).

Reaction sequence 52 (genes listed for only part of it)
1. Acetyl-CoA <=> Malonyl-CoA. ATP + Acetyl-CoA + HCO3- <=> ADP + Orthophosphate + Malonyl-CoA (R00742, EC 6.4.1.2). Catalysed by acetyl-CoA/propionyl-CoA/long-chain acyl-CoA carboxylase, biotin carboxylase, biotin carboxyl carrier protein: MalAC0309_2326.
2. Malonyl-CoA <=> Malonyl-[acyl-carrier protein]. Malonyl-CoA + Acyl-carrier protein <=> CoA + Malonyl-[acyl-carrier protein] (R01626, EC 2.3.1.39). Catalysed by [acyl-carrier-protein] S-malonyltransferase: fabD (MalAC0309_1657).
3. From the substrate of step 1: Acetyl-CoA <=> Acetyl-[acyl-carrier protein]. Reaction R01624. No gene is listed for this step.
4. Acetyl-[acyl-carrier protein] + Malonyl-[acyl-carrier protein] <=> Acetoacetyl-[acp]. Acetyl-[acyl-carrier protein] + Malonyl-[acyl-carrier protein] <=> Acetoacetyl-[acp] + CO2 + Acyl-carrier protein (R04355, EC 2.3.1.179). Catalysed by 3-oxoacyl-[acyl-carrier-protein] synthase II: fabF (MalAC0309_1660).
Alternative to steps 3-4: Acetyl-CoA + Malonyl-[acyl-carrier protein] <=> Acetoacetyl-[acp]. Acetyl-CoA + Malonyl-[acyl-carrier protein] <=> Acetoacetyl-[acp] + CoA + CO2 (R10707, EC 2.3.1.180). Catalysed by 3-oxoacyl-[acyl-carrier-protein] synthase III: fabH (MalAC0309_1658).

Reaction sequence 53 (genes listed for only part of it)
1. D-Gluconic acid <=> 2-Dehydro-3-deoxy-D-gluconate. Reaction R01538. No gene is listed for this step.
2. 2-Dehydro-3-deoxy-D-gluconate <=> 2-Dehydro-3-deoxy-6-phospho-D-gluconate. ATP + 2-Dehydro-3-deoxy-D-gluconate <=> ADP + 2-Dehydro-3-deoxy-6-phospho-D-gluconate (R01541, EC 2.7.1.45). Catalysed by 2-dehydro-3-deoxygluconokinase: MalAC0309_0180, MalAC0309_2467.
3. 2-Dehydro-3-deoxy-6-phospho-D-gluconate <=> D-Glyceraldehyde 3-phosphate + Pyruvate (R05605, EC 4.1.2.14). Catalysed by 2-dehydro-3-deoxyphosphogluconate aldolase / (4S)-4-hydroxy-2-oxoglutarate aldolase: MalAC0309_0181, MalAC0309_2468.
4. D-Glyceraldehyde 3-phosphate <=> 3-Phospho-D-glyceroyl phosphate. Reaction R01061 (gapX, MalAC0309_1470), as in step 6 of reaction sequence 5.
5. 3-Phospho-D-glyceroyl phosphate <=> 3-Phospho-D-glycerate. Reaction R01512 (pgk), as in step 7 of reaction sequence 5.

Reaction sequence 54
1. L-Ornithine <=> L-Glutamate 5-semialdehyde. L-Ornithine + 2-Oxoglutarate <=> L-Glutamate 5-semialdehyde + L-Glutamate (R00667, EC 2.6.1.13). Catalysed by ornithine--oxo-acid transaminase: MalAC0309_0301.
2. L-Glutamate 5-semialdehyde <=> (S)-1-Pyrroline-5-carboxylate. L-Glutamate 5-semialdehyde <=> (S)-1-Pyrroline-5-carboxylate + H2O (R03314). Non-enzymatic.
3. (S)-1-Pyrroline-5-carboxylate <=> L-Proline. L-Proline + NAD+ <=> (S)-1-Pyrroline-5-carboxylate + NADH + H+ (R01248, EC 1.5.1.2). Catalysed by pyrroline-5-carboxylate reductase: proC. Alternatively: Reaction R01251 (proC), as in step 4 of reaction sequence 34.
4. L-Proline <=> (S)-1-Pyrroline-5-carboxylate. Reaction R01253 (MalAC0309_0293), as in step 1 of reaction sequence 38.

Reaction sequence 55 (genes listed for only part of it)
1. AMP <=> IMP. Reaction R00181. No gene is listed for this step.
2. IMP <=> Inosine. IMP + H2O <=> Inosine + Orthophosphate (R01126, EC 3.1.3.5). Catalysed by 5'-nucleotidase: MalAC0309_0015; 5'-nucleotidase: MalAC0309_0075.
3. From the substrate of step 1: AMP <=> Adenosine. AMP + H2O <=> Adenosine + Orthophosphate (R00183, EC 3.1.3.5). Catalysed by 5'-nucleotidase: MalAC0309_0015; 5'-nucleotidase: MalAC0309_0075.
4. Adenosine <=> Inosine. Adenosine + H2O <=> Inosine + Ammonia (R01560, EC 3.5.4.4). Catalysed by adenosine deaminase: add (MalAC0309_2335).
5. Inosine <=> Hypoxanthine. Inosine + Orthophosphate <=> Hypoxanthine + alpha-D-Ribose 1-phosphate (R01863, EC 2.4.2.1). Catalysed by purine-nucleoside phosphorylase: punA (MalAC0309_2329).
6. Hypoxanthine <=> Xanthine. Reaction R01768 or R01769. No gene is listed for this step.
7. Xanthine <=> Urate. Reaction R02103 or R02107. No gene is listed for this step.

Reaction sequence 56
1. Chorismate <=> Prephenate (R01715, EC 5.4.99.5). Catalysed by chorismate mutase: MalAC0309_0061.
2. Prephenate <=> Phenylpyruvate. Prephenate <=> Phenylpyruvate + H2O + CO2 (R01373, EC 4.2.1.51). Catalysed by prephenate dehydratase: pheA (MalAC0309_0408).
3. Phenylpyruvate <=> L-Phenylalanine. L-Phenylalanine + 2-Oxoglutarate <=> Phenylpyruvate + L-Glutamate (R00694, EC 2.6.1.1, 2.6.1.9). Catalysed by aspartate aminotransferase: aspC (MalAC0309_2565); histidinol-phosphate aminotransferase: hisC2, hisC1.

Reaction sequence 57
1. Chorismate <=> Prephenate. Reaction R01715 (MalAC0309_0061), as in step 1 of reaction sequence 56.
2. Prephenate <=> 3-(4-Hydroxyphenyl)pyruvate. Prephenate + NAD+ <=> 3-(4-Hydroxyphenyl)pyruvate + CO2 + NADH + H+ (R01728, EC 1.3.1.12). Catalysed by prephenate dehydrogenase: tyrA (MalAC0309_1172).
3. 3-(4-Hydroxyphenyl)pyruvate <=> L-Tyrosine. L-Tyrosine + 2-Oxoglutarate <=> 3-(4-Hydroxyphenyl)pyruvate + L-Glutamate (R00734, EC 2.6.1.1, 2.6.1.9). Catalysed by aspartate aminotransferase: aspC; histidinol-phosphate aminotransferase: hisC2, hisC1.

Reaction sequence 58 (genes listed for only part of it)
1. L-Glutamate <=> 4-Aminobutanoate. Reaction R00261. No gene is listed for this step.
2. 4-Aminobutanoate <=> Succinate semialdehyde. 4-Aminobutanoate + 2-Oxoglutarate <=> Succinate semialdehyde + L-Glutamate (R01648, EC 2.6.1.19). Catalysed by 4-aminobutyrate aminotransferase / (S)-3-amino-2-methylpropionate transaminase / 5-aminovalerate transaminase: gabT (MalAC0309_0991).
3. Succinate semialdehyde <=> Succinate. Succinate semialdehyde + NAD+ + H2O <=> Succinate + NADH + H+ (R00713, EC 1.2.1.16). Catalysed by succinate-semialdehyde dehydrogenase / glutarate-semialdehyde dehydrogenase: MalAC0309_0992, MalAC0309_1255. Alternatively: Succinate semialdehyde + NADP+ + H2O <=> Succinate + NADPH + H+ (R00714, EC 1.2.1.16, 1.2.1.79). Catalysed by succinate-semialdehyde dehydrogenase / glutarate-semialdehyde dehydrogenase: MalAC0309_0992, MalAC0309_1255.

Reaction sequence 59 (genes listed for only part of it)
1. Tetrahydrofolate <=> 5,10-Methylenetetrahydrofolate. 5,10-Methylenetetrahydrofolate + Glycine + H2O <=> Tetrahydrofolate + L-Serine (R00945, EC 2.1.2.1). Catalysed by glycine hydroxymethyltransferase: glyA (MalAC0309_0589).
2. 5,10-Methylenetetrahydrofolate <=> 5,10-Methenyltetrahydrofolate. 5,10-Methylenetetrahydrofolate + NADP+ <=> 5,10-Methenyltetrahydrofolate + NADPH (R01220, EC 1.5.1.5). Catalysed by methylenetetrahydrofolate dehydrogenase (NADP+) / methenyltetrahydrofolate cyclohydrolase: folD (MalAC0309_0590).
3. 5,10-Methenyltetrahydrofolate <=> 10-Formyltetrahydrofolate. 5,10-Methenyltetrahydrofolate + H2O <=> 10-Formyltetrahydrofolate + H+ (R01655, EC 3.5.4.9). Catalysed by methylenetetrahydrofolate dehydrogenase (NADP+) / methenyltetrahydrofolate cyclohydrolase: folD.
4. 10-Formyltetrahydrofolate <=> Tetrahydrofolate. Reaction R00943. No gene is listed for this step.

Reaction sequence 60 (genes listed for only part of it)
1. Pyruvate <=> (R)-2-Methylmalate. Reaction R07399. No gene is listed for this step.
2. (R)-2-Methylmalate <=> 2-Methylmaleate. (R)-2-Methylmalate <=> 2-Methylmaleate + H2O (R03896, EC 4.2.1.35). Catalysed by 3-isopropylmalate/(R)-2-methylmalate dehydratase large subunit: MalAC0309_0947; 3-isopropylmalate/(R)-2-methylmalate dehydratase small subunit: leuD.
3. 2-Methylmaleate <=> D-erythro-3-Methylmalate. 2-Methylmaleate + H2O <=> D-erythro-3-Methylmalate (R03898, EC 4.2.1.35). Catalysed by 3-isopropylmalate/(R)-2-methylmalate dehydratase large subunit: MalAC0309_0947; 3-isopropylmalate/(R)-2-methylmalate dehydratase small subunit: leuD.
4. D-erythro-3-Methylmalate <=> 2-Oxobutanoate. 2-Oxobutanoate + CO2 + NADH + H+ <=> D-erythro-3-Methylmalate + NAD+ (R00994, EC 1.1.1.85). Catalysed by 3-isopropylmalate dehydrogenase: MalAC0309_2194.

Reaction sequence 61
1. Starch <=> D-Glucose 1-phosphate. Starch + Orthophosphate <=> Amylose + D-Glucose 1-phosphate (R02111, EC 2.4.1.1). Catalysed by glycogen phosphorylase: glgP (MalAC0309_2016); glycogen debranching enzyme: MalAC0309_2013.
2. D-Glucose 1-phosphate <=> D-Glucose 6-phosphate (R08639, EC 5.4.2.2). Catalysed by phosphoglucomutase: pgm.

Reaction sequence 62 (genes listed for only part of it)
1. GMP <=> Guanosine. GMP + H2O <=> Guanosine + Orthophosphate (R01227, EC 3.1.3.5). Catalysed by 5'-nucleotidase: MalAC0309_0015; 5'-nucleotidase: MalAC0309_0075.
2. Guanosine <=> Guanine. Guanosine + Orthophosphate <=> Guanine + alpha-D-Ribose 1-phosphate (R02147, EC 2.4.2.1). Catalysed by purine-nucleoside phosphorylase: punA.
3. Guanine <=> Xanthine. Reaction R01676. No gene is listed for this step.
4. Xanthine <=> Urate. Reaction R02103 or R02107. No gene is listed for this step.

Further reactions
Acetoacetyl-[acp] <=> (3R)-3-Hydroxybutanoyl-[acyl-carrier protein]. (3R)-3-Hydroxybutanoyl-[acyl-carrier protein] + NADP+ <=> Acetoacetyl-[acp] + NADPH + H+ (R04533, EC 1.1.1.100). Catalysed by 3-oxoacyl-[acyl-carrier protein] reductase: fabG (MalAC0309_1493).
Butyryl-[acp] + Malonyl-[acyl-carrier protein] <=> 3-Oxohexanoyl-[acp]. Butyryl-[acp] + Malonyl-[acyl-carrier protein] <=> 3-Oxohexanoyl-[acp] + CO2 + Acyl-carrier protein (R04952, EC 2.3.1.179). Catalysed by 3-oxoacyl-[acyl-carrier-protein] synthase II: fabF.
3-Oxohexanoyl-[acp] <=> (3R)-3-Hydroxyhexanoyl-[acyl-carrier protein]. (3R)-3-Hydroxyhexanoyl-[acyl-carrier protein] + NADP+ <=> 3-Oxohexanoyl-[acp] + NADPH + H+ (R04953, EC 1.1.1.100). Catalysed by 3-oxoacyl-[acyl-carrier protein] reductase: fabG.
Hexanoyl-[acp] + Malonyl-[acyl-carrier protein] <=> 3-Oxooctanoyl-[acp]. Hexanoyl-[acp] + Malonyl-[acyl-carrier protein] <=> 3-Oxooctanoyl-[acp] + CO2 + Acyl-carrier protein (R04957, EC 2.3.1.179). Catalysed by 3-oxoacyl-[acyl-carrier-protein] synthase II: fabF.
3-Oxooctanoyl-[acp] <=> (3R)-3-Hydroxyoctanoyl-[acyl-carrier protein]. (3R)-3-Hydroxyoctanoyl-[acyl-carrier protein] + NADP+ <=> 3-Oxooctanoyl-[acp] + NADPH + H+ (R04536, EC 1.1.1.100). Catalysed by 3-oxoacyl-[acyl-carrier protein] reductase: fabG.
Octanoyl-[acp] + Malonyl-[acyl-carrier protein] <=> 3-Oxodecanoyl-[acp]. Octanoyl-[acp] + Malonyl-[acyl-carrier protein] <=> 3-Oxodecanoyl-[acp] + CO2 + Acyl-carrier protein (R04960, EC 2.3.1.179). Catalysed by 3-oxoacyl-[acyl-carrier-protein] synthase II: fabF.
3-Oxodecanoyl-[acp] <=> (3R)-3-Hydroxydecanoyl-[acyl-carrier protein]. (3R)-3-Hydroxydecanoyl-[acyl-carrier protein] + NADP+ <=> 3-Oxodecanoyl-[acp] + NADPH (R04534, EC 1.1.1.100). Catalysed by 3-oxoacyl-[acyl-carrier protein] reductase: fabG.
Decanoyl-[acp] + Malonyl-[acyl-carrier protein] <=> 3-Oxododecanoyl-[acp]. Decanoyl-[acp] + Malonyl-[acyl-carrier protein] <=> 3-Oxododecanoyl-[acp] + CO2 + Acyl-carrier protein (R04963, EC 2.3.1.179). Catalysed by 3-oxoacyl-[acyl-carrier-protein] synthase II: fabF.
3-Oxododecanoyl-[acp] <=> (3R)-3-Hydroxydodecanoyl-[acyl-carrier protein]. (3R)-3-Hydroxydodecanoyl-[acyl-carrier protein] + NADP+ <=> 3-Oxododecanoyl-[acp] + NADPH + H+ (R04964, EC 1.1.1.100). Catalysed by 3-oxoacyl-[acyl-carrier protein] reductase: fabG.
Dodecanoyl-[acyl-carrier protein] + Malonyl-[acyl-carrier protein] <=> 3-Oxotetradecanoyl-[acp]. Dodecanoyl-[acyl-carrier protein] + Malonyl-[acyl-carrier protein] <=> 3-Oxotetradecanoyl-[acp] + CO2 + Acyl-carrier protein (R04726, EC 2.3.1.179). Catalysed by 3-oxoacyl-[acyl-carrier-protein] synthase II: fabF.
3-Oxotetradecanoyl-[acp] <=> (3R)-3-Hydroxytetradecanoyl-[acyl-carrier protein]. (3R)-3-Hydroxytetradecanoyl-[acyl-carrier protein] + NADP+ <=> 3-Oxotetradecanoyl-[acp] + NADPH + H+ (R04566, EC 1.1.1.100). Catalysed by 3-oxoacyl-[acyl-carrier protein] reductase: fabG.
Tetradecanoyl-[acp] + Malonyl-[acyl-carrier protein] <=> 3-Oxohexadecanoyl-[acp]. Tetradecanoyl-[acp] + Malonyl-[acyl-carrier protein] <=> 3-Oxohexadecanoyl-[acp] + CO2 + Acyl-carrier protein (R04968, EC 2.3.1.179). Catalysed by 3-oxoacyl-[acyl-carrier-protein] synthase II: fabF.
3-Oxohexadecanoyl-[acp] <=> (3R)-3-Hydroxypalmitoyl-[acyl-carrier protein]. (3R)-3-Hydroxypalmitoyl-[acyl-carrier protein] + NADP+ <=> 3-Oxohexadecanoyl-[acp] + NADPH + H+ (R04543, EC 1.1.1.100). Catalysed by 3-oxoacyl-[acyl-carrier protein] reductase: fabG.
Propanoyl-CoA <=> (S)-Methylmalonyl-CoA. ATP + Propanoyl-CoA + HCO3- <=> ADP + Orthophosphate + (S)-Methylmalonyl-CoA (R01859, EC 6.4.1.3). Catalysed by acetyl-CoA/propionyl-CoA/long-chain acyl-CoA carboxylase, biotin carboxylase, biotin carboxyl carrier protein: MalAC0309_2326; propionyl-CoA/long-chain acyl-CoA carboxylase carboxyl transferase subunit: MalAC0309_2319.
Catechol <=> 2-Hydroxymuconate semialdehyde. Catechol + Oxygen <=> 2-Hydroxymuconate semialdehyde (R00816, EC 1.13.11.2). Catalysed by catechol 2,3-dioxygenase: MalAC0309_0033.

Name of this pathway: Metabolic pathways - Microcella alkaliphila
KEGG pathway malk01100
